Transport, Outer Membrane Porin in Escherichia coli str. K-12 substr. MG1655 (part 2 of 2)
Subsystem of acetateanerobicNO3 (SBRG/MetPath), a genome-scale metabolic model of Escherichia coli str. K-12 substr. MG1655. It holds 270 reactions and 7 genes.

- Glycerol 3-phosphate [extracellular space] <-> Glycerol 3-phosphate [periplasm]. Glycerol-3-phosphate transport via diffusion (extracellular to periplasm), encoded by phoE [b0241] or ompF [b0929] or ompN [b1377] or ompC [b2215].
- (R)-Glycerate [extracellular space] <-> (R)-Glycerate [periplasm]. D-glycerate transport via diffusion (extracellular to periplasm), encoded by phoE [b0241] or ompF [b0929] or ompN [b1377] or ompC [b2215].
- Glycolate [extracellular space] <-> Glycolate [periplasm]. Glycolate transport via diffusion (extracellular to periplasm), encoded by phoE [b0241] or ompF [b0929] or ompN [b1377] or ompC [b2215].
- Glycerol [extracellular space] <-> Glycerol [periplasm]. Glycerol transport via diffusion (extracellular to periplasm), encoded by phoE [b0241] or ompF [b0929] or ompN [b1377] or ompC [b2215].
- Glycine [extracellular space] <-> Glycine [periplasm]. Glycine transport via diffusion (extracellular to periplasm), encoded by phoE [b0241] or ompF [b0929] or ompN [b1377] or ompC [b2215].
- GMP [extracellular space] <-> GMP [periplasm]. GMP transport via diffusion (extracellular to periplasm), encoded by ompN [b1377] or ompC [b2215] or phoE [b0241] or ompF [b0929].
- Guanosine [extracellular space] <-> Guanosine [periplasm]. Guanosine transport via diffusion (extracellular to periplasm), encoded by phoE [b0241] or ompF [b0929] or ompN [b1377] or ompC [b2215].
- Oxidized glutathione [extracellular space] <-> Oxidized glutathione [periplasm]. Glutathione (ox) transport via diffusion (extracellular to periplasm), encoded by phoE [b0241] or ompF [b0929] or ompN [b1377] or ompC [b2215].
- Reduced glutathione [extracellular space] <-> Reduced glutathione [periplasm]. Glutathione transport via diffusion (extracellular to periplasm), encoded by phoE [b0241] or ompF [b0929] or ompN [b1377] or ompC [b2215].
- GTP [extracellular space] <-> GTP [periplasm]. GTP transport via diffusion (extracellular to periplasm), encoded by phoE [b0241] or ompF [b0929] or ompN [b1377] or ompC [b2215].
- Hydrogen peroxide [extracellular space] <-> Hydrogen peroxide [periplasm]. Hydrogen peroxide transport via diffusion (external), encoded by phoE [b0241] or ompF [b0929] or ompN [b1377] or ompC [b2215].
- H2O [extracellular space] <-> H2O [periplasm]. H2O transport via diffusion (extracellular to periplasm), encoded by ompA [b0957] or ompL [b3875] or ompC [b2215] or phoE [b0241] or ompG [b1319] or ompN [b1377] or ompF [b0929] (can also be spontaneous).
- Hydrogen sulfide [extracellular space] <-> Hydrogen sulfide [periplasm]. H2s transport via diffusion (extracellular to periplasm), encoded by phoE [b0241] or ompF [b0929] or ompN [b1377] or ompC [b2215].
- H2 [extracellular space] <-> H2 [periplasm]. Hydrogen transport via diffusion (extracellular to periplasm), encoded by phoE [b0241] or ompF [b0929] or ompN [b1377] or ompC [b2215].
- 3-hydroxycinnamic acid [extracellular space] <-> 3-hydroxycinnamic acid [periplasm]. 3-hydroxycinnamic acid transport via diffusion (extracellular to periplasm), encoded by phoE [b0241] or ompF [b0929] or ompN [b1377] or ompC [b2215].
- Hg2+ [extracellular space] <-> Hg2+ [periplasm]. Mercury (Hg+2) transport via diffusion (extracellular to periplasm), encoded by phoE [b0241] or ompF [b0929] or ompN [b1377] or ompC [b2215].
- L-Histidine [extracellular space] <-> L-Histidine [periplasm]. L-histidine transport via diffusion (extracellular to periplasm), encoded by phoE [b0241] or ompF [b0929] or ompN [b1377] or ompC [b2215].
- L-Homoserine [extracellular space] <-> L-Homoserine [periplasm]. L-homoserine transport via diffusion (extracellular to periplasm), encoded by phoE [b0241] or ompF [b0929] or ompN [b1377] or ompC [b2215].
- 3-(3-hydroxy-phenyl)propionate [extracellular space] <-> 3-(3-hydroxy-phenyl)propionate [periplasm]. 3-(3-hydroxyphenyl)propionate transport via diffusion (extracellular to periplasm), encoded by ompF [b0929] or ompN [b1377] or ompC [b2215] or phoE [b0241].
- Hexanoate (n-C6:0) [extracellular space] <-> Hexanoate (n-C6:0) [periplasm]. Hexanoate transport via diffusion (extracellular to periplasm), encoded by ompC [b2215] or phoE [b0241] or ompF [b0929] or ompN [b1377].
- Hypoxanthine [extracellular space] <-> Hypoxanthine [periplasm]. Hypoxanthine transport via diffusion (extracellular to periplasm), encoded by phoE [b0241] or ompF [b0929] or ompN [b1377] or ompC [b2215].
- H+ [extracellular space] <-> H+ [periplasm]. Proton transport via diffusion (extracellular to periplasm), encoded by ompF [b0929] or ompN [b1377] or ompC [b2215] or phoE [b0241].
- L-Idonate [extracellular space] <-> L-Idonate [periplasm]. L-idonate transport via diffusion (extracellular to periplasm), encoded by phoE [b0241] or ompF [b0929] or ompN [b1377] or ompC [b2215].
- L-Isoleucine [extracellular space] <-> L-Isoleucine [periplasm]. L-isoleucine transport via diffusion (extracellular to periplasm), encoded by phoE [b0241] or ompF [b0929] or ompN [b1377] or ompC [b2215].
- IMP [extracellular space] <-> IMP [periplasm]. IMP transport via diffusion (extracellular to periplasm), encoded by phoE [b0241] or ompF [b0929] or ompN [b1377] or ompC [b2215].
- Indole [extracellular space] <-> Indole [periplasm]. Indole transport via diffusion (extracellular to periplasm), encoded by phoE [b0241] or ompF [b0929] or ompN [b1377] or ompC [b2215].
- Myo-Inositol [extracellular space] <-> Myo-Inositol [periplasm]. Inositol transport via diffusion (extracellular to periplasm), encoded by phoE [b0241] or ompF [b0929] or ompN [b1377] or ompC [b2215].
- Isethionic acid [extracellular space] <-> Isethionic acid [periplasm]. Isethionate transport via diffusion (extracellular to periplasm), encoded by phoE [b0241] or ompF [b0929] or ompN [b1377] or ompC [b2215].
- Potassium [extracellular space] <-> Potassium [periplasm]. Potassium transport via diffusion (extracellular to periplasm), encoded by phoE [b0241] or ompF [b0929] or ompN [b1377] or ompC [b2215].
- L-Lactate [extracellular space] <-> L-Lactate [periplasm]. L-lactate transport via diffusion (extracellular to periplasm), encoded by ompF [b0929] or ompN [b1377] or ompC [b2215] or phoE [b0241].
- L-alanine-D-glutamate [extracellular space] <-> L-alanine-D-glutamate [periplasm]. L-alanyl-D-glutamate transport via diffusion (extracellular to periplasm), encoded by ompC [b2215] or ompN [b1377] or phoE [b0241] or ompF [b0929].
- L-alanine-L-glutamate [extracellular space] <-> L-alanine-L-glutamate [periplasm]. L-alanyl-L-glutamate transport via diffusion (extracellular to periplasm), encoded by ompC [b2215] or ompN [b1377] or phoE [b0241] or ompF [b0929].
- Lactose [extracellular space] <-> Lactose [periplasm]. Lactose transport via diffusion (extracellular to periplasm), encoded by phoE [b0241] or ompF [b0929] or ompN [b1377] or ompC [b2215].
- L-Leucine [extracellular space] <-> L-Leucine [periplasm]. L-leucine transport via diffusion (extracellular to periplasm), encoded by phoE [b0241] or ompF [b0929] or ompN [b1377] or ompC [b2215].
- Lipoate [extracellular space] <-> Lipoate [periplasm]. Lipoate transport via diffusion (extracellular to periplasm), encoded by ompN [b1377] or ompC [b2215] or ompF [b0929] or phoE [b0241].
- L-Lysine [extracellular space] <-> L-Lysine [periplasm]. L-lysine transport via diffusion (extracellular to periplasm), encoded by phoE [b0241] or ompF [b0929] or ompN [b1377] or ompC [b2215].
- L-Lyxose [extracellular space] <-> L-Lyxose [periplasm]. L-Lyxose transport via diffusion (extracellular to periplasm), encoded by phoE [b0241] or ompF [b0929] or ompN [b1377] or ompC [b2215].
- D-Malate [extracellular space] <-> D-Malate [periplasm]. D-Malate transport via diffusion (extracellular to periplasm), encoded by ompC [b2215] or ompN [b1377] or phoE [b0241] or ompF [b0929].
- L-Malate [extracellular space] <-> L-Malate [periplasm]. Malate transport via diffusion (extracellular to periplasm), encoded by phoE [b0241] or ompF [b0929] or ompN [b1377] or ompC [b2215].
- D-Mannose 6-phosphate [extracellular space] <-> D-Mannose 6-phosphate [periplasm]. Mannose 6-phosphate transport via diffusion (extracellular to periplasm), encoded by phoE [b0241] or ompF [b0929] or ompN [b1377] or ompC [b2215].
- 2(alpha-D-Mannosyl)-D-glycerate [extracellular space] <-> 2(alpha-D-Mannosyl)-D-glycerate [periplasm]. 2-O-alpha-mannosyl-D-glycerate transport via diffusion (extracellular to periplasm), encoded by phoE [b0241] or ompF [b0929] or ompN [b1377] or ompC [b2215].
- D-Mannose [extracellular space] <-> D-Mannose [periplasm]. D-mannose transport via diffusion (extracellular to periplasm), encoded by phoE [b0241] or ompF [b0929] or ompN [b1377] or ompC [b2215].
- Melibiose [extracellular space] <-> Melibiose [periplasm]. Melibiose transport via diffusion (extracellular to periplasm), encoded by phoE [b0241] or ompF [b0929] or ompN [b1377] or ompC [b2215].
- Methanol [extracellular space] <-> Methanol [periplasm]. Methanol transport via diffusion (extracellular to periplasm), encoded by ompN [b1377] or ompF [b0929] or ompC [b2215] or phoE [b0241].
- D-Methionine [extracellular space] <-> D-Methionine [periplasm]. D-methionine transport via diffusion (extracellular to periplasm), encoded by phoE [b0241] or ompF [b0929] or ompN [b1377] or ompC [b2215].
- L-Methionine Sulfoxide [extracellular space] <-> L-Methionine Sulfoxide [periplasm]. L-methionine S-oxide diffusion (extracellular), encoded by phoE [b0241] or ompF [b0929] or ompN [b1377] or ompC [b2215].
- L-methionine-R-sulfoxide [extracellular space] <-> L-methionine-R-sulfoxide [periplasm]. L-methionine R-oxide diffusion (extracellular), encoded by phoE [b0241] or ompF [b0929] or ompN [b1377] or ompC [b2215].
- L-Methionine [extracellular space] <-> L-Methionine [periplasm]. L-methionine transport via diffusion (extracellular to periplasm), encoded by phoE [b0241] or ompF [b0929] or ompN [b1377] or ompC [b2215].
- Magnesium [extracellular space] <-> Magnesium [periplasm]. Magnesium (Mg+2) transport via diffusion (extracellular to periplasm), encoded by phoE [b0241] or ompF [b0929] or ompN [b1377] or ompC [b2215].
- Minocycline [extracellular space] <-> Minocycline [periplasm]. Minocycline transport via diffusion (extracellular to periplasm), encoded by ompN [b1377] or ompC [b2215] or ompF [b0929] or phoE [b0241].
- S-Methyl-L-methionine [extracellular space] <-> S-Methyl-L-methionine [periplasm]. S-methyl-L-methionine transport via diffusion (extracellular to periplasm), encoded by phoE [b0241] or ompF [b0929] or ompN [b1377] or ompC [b2215].
- D-Mannitol [extracellular space] <-> D-Mannitol [periplasm]. Mannitol transport via diffusion (extracellular to periplasm), encoded by phoE [b0241] or ompF [b0929] or ompN [b1377] or ompC [b2215].
- Mn2+ [extracellular space] <-> Mn2+ [periplasm]. Manganese (Mn+2) transport via diffusion (extracellular to periplasm), encoded by phoE [b0241] or ompF [b0929] or ompN [b1377] or ompC [b2215].
- Molybdate [extracellular space] <-> Molybdate [periplasm]. Molybdate transport via diffusion (extracellular to periplasm), encoded by phoE [b0241] or ompF [b0929] or ompN [b1377] or ompC [b2215].
- Methanesulfonate [extracellular space] <-> Methanesulfonate [periplasm]. Methanesulfonate transport via diffusion (extracellular to periplasm), encoded by phoE [b0241] or ompF [b0929] or ompN [b1377] or ompC [b2215].
- Nitrous oxide [extracellular space] <-> Nitrous oxide [periplasm]. Nitrious oxide transport via diffusion (extracellular to periplasm), encoded by phoE [b0241] or ompF [b0929] or ompN [b1377] or ompC [b2215].
- Nicotinate [extracellular space] <-> Nicotinate [periplasm]. Nicotinic acid transport via diffusion (extracellular to periplasm), encoded by phoE [b0241] or ompF [b0929] or ompN [b1377] or ompC [b2215].
- Sodium [extracellular space] <-> Sodium [periplasm]. Sodium transport via diffusion (extracellular to periplasm), encoded by phoE [b0241] or ompF [b0929] or ompN [b1377] or ompC [b2215].
- Ammonium [extracellular space] <-> Ammonium [periplasm]. Ammonia transport via diffusion (extracellular to periplasm), encoded by phoE [b0241] or ompF [b0929] or ompN [b1377] or ompC [b2215].
- Nickel [extracellular space] <-> Nickel [periplasm]. Nickel transport via diffusion (extracellular to periplasm), encoded by phoE [b0241] or ompF [b0929] or ompN [b1377] or ompC [b2215].
- NMN [extracellular space] <-> NMN [periplasm]. NMN transport via diffusion (extracellular to periplasm), encoded by phoE [b0241] or ompF [b0929] or ompN [b1377] or ompC [b2215].
- Nitrite [extracellular space] <-> Nitrite [periplasm]. Nitrite transport via diffusion (extracellular to periplasm), encoded by phoE [b0241] or ompF [b0929] or ompN [b1377] or ompC [b2215].
- Nitrate [extracellular space] <-> Nitrate [periplasm]. Nitrate transport via diffusion (extracellular to periplasm), encoded by ompN [b1377] or phoE [b0241] or ompF [b0929] or ompC [b2215].
- Nitric oxide [extracellular space] <-> Nitric oxide [periplasm]. Nitric oxide transport via diffusion (extracellular to periplasm), encoded by phoE [b0241] or ompF [b0929] or ompN [b1377] or ompC [b2215].
- Superoxide anion [extracellular space] <-> Superoxide anion [periplasm]. Superoxide anion transport via diffusion (extracellular to periplasm), encoded by ompN [b1377] or ompC [b2215] or phoE [b0241] or ompF [b0929].
- O2 [extracellular space] <-> O2 [periplasm]. Oxygen transport via diffusion (extracellular to periplasm), encoded by phoE [b0241] or ompF [b0929] or ompN [b1377] or ompC [b2215].
- Octanoate (n-C8:0) [extracellular space] <-> Octanoate (n-C8:0) [periplasm]. Octanoate transport via diffusion (extracellular to periplasm), encoded by phoE [b0241] or ompF [b0929] or ompN [b1377] or ompC [b2215].
- Ornithine [extracellular space] <-> Ornithine [periplasm]. Ornithine transport via diffusion (extracellular to periplasm), encoded by phoE [b0241] or ompF [b0929] or ompN [b1377] or ompC [b2215].
- Orotate [extracellular space] <-> Orotate [periplasm]. Orotate transport via diffusion (extracellular to periplasm), encoded by ompC [b2215] or ompN [b1377] or ompF [b0929] or phoE [b0241].
- Phenylacetaldehyde [extracellular space] <-> Phenylacetaldehyde [periplasm]. Phenethylacetaldehyde transport via diffusion (extracellular to periplasm), encoded by phoE [b0241] or ompF [b0929] or ompN [b1377] or ompC [b2215].
- Phenethylamine [extracellular space] <-> Phenethylamine [periplasm]. Phenethylamine transport via diffusion (extracellular to periplasm), encoded by phoE [b0241] or ompF [b0929] or ompN [b1377] or ompC [b2215].
- L-Phenylalanine [extracellular space] <-> L-Phenylalanine [periplasm]. L-phenylalanine transport via diffusion (extracellular to periplasm), encoded by phoE [b0241] or ompF [b0929] or ompN [b1377] or ompC [b2215].
- Phosphate [extracellular space] <-> Phosphate [periplasm]. Phosphate transport via diffusion (extracellular to periplasm), encoded by phoE [b0241] or ompF [b0929] or ompN [b1377] or ompC [b2215].
- (R)-Pantothenate [extracellular space] <-> (R)-Pantothenate [periplasm]. Pantothenate transport via diffusion (extracellular to periplasm), encoded by phoE [b0241] or ompF [b0929] or ompN [b1377] or ompC [b2215].
- Propanal [extracellular space] <-> Propanal [periplasm]. Propanal transport via diffusion (extracellular to periplasm), encoded by phoE [b0241] or ompF [b0929] or ompN [b1377] or ompC [b2215].
- Propionate (n-C3:0) [extracellular space] <-> Propionate (n-C3:0) [periplasm]. Propionate transport via diffusion, encoded by ompN [b1377] or ompF [b0929] or ompC [b2215] or phoE [b0241].
- Phenylpropanoate [extracellular space] <-> Phenylpropanoate [periplasm]. 3-phenylpropionate transport via diffusion (extracellular to periplasm), encoded by phoE [b0241] or ompF [b0929] or ompN [b1377] or ompC [b2215].
- Phosphonate [extracellular space] <-> Phosphonate [periplasm]. Phosphonate transport via diffusion (extracellular to periplasm), encoded by phoE [b0241] or ompF [b0929] or ompN [b1377] or ompC [b2215].
- L-Prolinylglycine [extracellular space] <-> L-Prolinylglycine [periplasm]. L-Prolinylglycine transport via diffusion (extracellular to periplasm), encoded by phoE [b0241] or ompF [b0929] or ompN [b1377] or ompC [b2215].
- L-Proline [extracellular space] <-> L-Proline [periplasm]. L-proline transport via diffusion (extracellular to periplasm), encoded by ompN [b1377] or ompC [b2215] or phoE [b0241] or ompF [b0929].
- Psicoselysine [extracellular space] <-> Psicoselysine [periplasm]. Psicoselysine transporter via diffusion (extracellular), encoded by ompC [b2215] or ompN [b1377] or phoE [b0241] or ompF [b0929].
- O-Phospho-L-serine [extracellular space] <-> O-Phospho-L-serine [periplasm]. Phospho-L-serine transport via diffusion (extracellular to periplasm), encoded by phoE [b0241] or ompF [b0929] or ompN [b1377] or ompC [b2215].
- Putrescine [extracellular space] <-> Putrescine [periplasm]. Putrescine transport via diffusion (extracellular to periplasm), encoded by phoE [b0241] or ompF [b0929] or ompN [b1377] or ompC [b2215].
- Pyridoxamine [extracellular space] <-> Pyridoxamine [periplasm]. Pyridoxamine transport via diffusion (extracellular), encoded by ompC [b2215] or ompF [b0929] or ompN [b1377] or phoE [b0241].
- Pyridoxine [extracellular space] <-> Pyridoxine [periplasm]. Pyridoxine transport via diffusion (extracellular), encoded by ompC [b2215] or ompF [b0929] or ompN [b1377] or phoE [b0241].
- Pyridoxal [extracellular space] <-> Pyridoxal [periplasm]. Pyridoxal transport via diffusion (extracellular), encoded by ompC [b2215] or ompF [b0929] or ompN [b1377] or phoE [b0241].
- Pyruvate [extracellular space] <-> Pyruvate [periplasm]. Pyruvate transport via diffusion (extracellular to periplasm), encoded by phoE [b0241] or ompF [b0929] or ompN [b1377] or ompC [b2215].
- Quinate [extracellular space] <-> Quinate [periplasm]. Quinate transport via diffusion (extracellular to periplasm), encoded by ompC [b2215] or ompN [b1377] or phoE [b0241] or ompF [b0929].
- Alpha-D-Ribose 5-phosphate [extracellular space] <-> Alpha-D-Ribose 5-phosphate [periplasm]. Ribose 5-phosphate transport via diffusion (extracellular to periplasm), encoded by phoE [b0241] or ompF [b0929] or ompN [b1377] or ompC [b2215].
- D-Ribose [extracellular space] <-> D-Ribose [periplasm]. Ribose transport via diffusion (extracellular to periplasm), encoded by phoE [b0241] or ompF [b0929] or ompN [b1377] or ompC [b2215].
- L-Rhamnose [extracellular space] <-> L-Rhamnose [periplasm]. L-rhamnose transport via diffusion (extracellular to periplasm), encoded by ompC [b2215] or phoE [b0241] or ompF [b0929] or ompN [b1377].
- D-Sorbitol [extracellular space] <-> D-Sorbitol [periplasm]. D-sorbitol transport via diffusion (extracellular to periplasm), encoded by phoE [b0241] or ompF [b0929] or ompN [b1377] or ompC [b2215].
- Selenate [extracellular space] <-> Selenate [periplasm]. Selenate transport via diffusion (extracellular to periplasm), encoded by ompN [b1377] or ompF [b0929] or ompC [b2215] or phoE [b0241].
- L-Serine [extracellular space] <-> L-Serine [periplasm]. L-serine transport via diffusion (extracellular to periplasm), encoded by phoE [b0241] or ompF [b0929] or ompN [b1377] or ompC [b2215].
- Shikimate [extracellular space] <-> Shikimate [periplasm]. Shikimate transport via diffusion (extracellular to periplasm), encoded by phoE [b0241] or ompF [b0929] or ompN [b1377] or ompC [b2215].
- Selenite [extracellular space] <-> Selenite [periplasm]. Selenite transport via diffusion (extracellular to periplasm), encoded by ompN [b1377] or ompF [b0929] or ompC [b2215] or phoE [b0241].
- Sulfur dioxide [extracellular space] <-> Sulfur dioxide [periplasm]. SO2 transport via diffusion (extracellular to periplasm), encoded by phoE [b0241] or ompF [b0929] or ompN [b1377] or ompC [b2215].
- Sulfite [extracellular space] <-> Sulfite [periplasm]. Sulfite transport via diffusion (extracellular to periplasm), encoded by phoE [b0241] or ompF [b0929] or ompN [b1377] or ompC [b2215].
- Sulfate [extracellular space] <-> Sulfate [periplasm]. Sulfate transport via diffusion (extracellular to periplasm), encoded by phoE [b0241] or ompF [b0929] or ompN [b1377] or ompC [b2215].
- Spermidine [extracellular space] <-> Spermidine [periplasm]. Spermidine transport via diffusion (extracellular to periplasm), encoded by phoE [b0241] or ompF [b0929] or ompN [b1377] or ompC [b2215].
- Succinate [extracellular space] <-> Succinate [periplasm]. Succinate transport via diffusion (extracellular to periplasm), encoded by phoE [b0241] or ompF [b0929] or ompN [b1377] or ompC [b2215].
- Sucrose [extracellular space] <-> Sucrose [periplasm]. Sucrose transport transport via diffusion (extracellular to periplasm), encoded by phoE [b0241] or ompF [b0929] or ompN [b1377] or ompC [b2215].
- Sulfoacetate [extracellular space] <-> Sulfoacetate [periplasm]. Sulfoaceate transport via diffusion (extracellular to periplasm), encoded by ompN [b1377] or ompC [b2215] or phoE [b0241] or ompF [b0929].
- D-tartrate [extracellular space] <-> D-tartrate [periplasm]. D-tartrate transport via diffusion (extracellular to periplasm), encoded by ompN [b1377] or ompC [b2215] or phoE [b0241] or ompF [b0929].
- L-tartrate [extracellular space] <-> L-tartrate [periplasm]. Tartrate transport via diffusion (extracellular to periplasm), encoded by phoE [b0241] or ompF [b0929] or ompN [b1377] or ompC [b2215].
- Taurine [extracellular space] <-> Taurine [periplasm]. Taurine transport via diffusion (extracellular to periplasm), encoded by phoE [b0241] or ompF [b0929] or ompN [b1377] or ompC [b2215].
- Thiocyanate [extracellular space] <-> Thiocyanate [periplasm]. Thiocyanate transport via diffusion (extracellular to periplasm), encoded by phoE [b0241] or ompF [b0929] or ompN [b1377] or ompC [b2215].
- Thymidine [extracellular space] <-> Thymidine [periplasm]. Thymidine transport via diffusion (extracellular to periplasm), encoded by phoE [b0241] or ompF [b0929] or ompN [b1377] or ompC [b2215].
- Thiamin [extracellular space] <-> Thiamin [periplasm]. Thiamine transport via diffusion (extracellular to periplasm), encoded by phoE [b0241] or ompF [b0929] or ompN [b1377] or ompC [b2215].
- L-Threonine O-3-phosphate [extracellular space] <-> L-Threonine O-3-phosphate [periplasm]. Phospho-L-threonine transport via diffusion (extracellular to periplasm), encoded by phoE [b0241] or ompF [b0929] or ompN [b1377] or ompC [b2215].
- L-Threonine [extracellular space] <-> L-Threonine [periplasm]. L-threonine transport via diffusion (extracellular to periplasm), encoded by phoE [b0241] or ompF [b0929] or ompN [b1377] or ompC [b2215].
- Thymine [extracellular space] <-> Thymine [periplasm]. Thymine transport via diffusion (extracellular to periplasm), encoded by ompF [b0929] or ompN [b1377] or ompC [b2215] or phoE [b0241].
- Trimethylamine N-oxide [extracellular space] <-> Trimethylamine N-oxide [periplasm]. Trimethylamine N-oxide transport via diffusion (extracellular to periplasm), encoded by phoE [b0241] or ompF [b0929] or ompN [b1377] or ompC [b2215].
- Trimethylamine [extracellular space] <-> Trimethylamine [periplasm]. Trimethylamine transport via diffusion (extracellular to periplasm), encoded by phoE [b0241] or ompF [b0929] or ompN [b1377] or ompC [b2215].
- Trehalose [extracellular space] <-> Trehalose [periplasm]. Trehalose transport via diffusion (extracellular to periplasm), encoded by phoE [b0241] or ompF [b0929] or ompN [b1377] or ompC [b2215].
- L-Tryptophan [extracellular space] <-> L-Tryptophan [periplasm]. L-tryptophan transport via diffusion (extracellular to periplasm), encoded by phoE [b0241] or ompF [b0929] or ompN [b1377] or ompC [b2215].
- Thiosulfate [extracellular space] <-> Thiosulfate [periplasm]. Thiosulfate transport via diffusion (extracellular to periplasm), encoded by phoE [b0241] or ompF [b0929] or ompN [b1377] or ompC [b2215].
- Tetracycline [extracellular space] <-> Tetracycline [periplasm]. Tetracycline transport via diffusion (extracellular to periplasm), encoded by ompN [b1377] or ompC [b2215] or ompF [b0929] or phoE [b0241].
- Tungstate [extracellular space] <-> Tungstate [periplasm]. Tungstate transport via diffusion (extracellular to periplasm), encoded by ompC [b2215] or ompN [b1377] or phoE [b0241] or ompF [b0929].
- Tyramine [extracellular space] <-> Tyramine [periplasm]. Tyramine transport via diffusion (extracellular to periplasm), encoded by phoE [b0241] or ompF [b0929] or ompN [b1377] or ompC [b2215].
- Phosphotyrosine [extracellular space] <-> Phosphotyrosine [periplasm]. Phopho-L-tyrosine transport via diffusion (extracellular to periplasm), encoded by ompC [b2215] or phoE [b0241] or ompF [b0929] or ompN [b1377].
- L-Tyrosine [extracellular space] <-> L-Tyrosine [periplasm]. L-tyrosine transport via diffusion (extracellular to periplasm), encoded by phoE [b0241] or ompF [b0929] or ompN [b1377] or ompC [b2215].
- UDP-N-acetyl-D-glucosamine [extracellular space] <-> UDP-N-acetyl-D-glucosamine [periplasm]. UDP-N-acetyl-D-glucosamine transport via diffusion (extracellular to periplasm), encoded by phoE [b0241] or ompF [b0929] or ompN [b1377] or ompC [b2215].
- UDP-N-acetyl-D-galactosamine [extracellular space] <-> UDP-N-acetyl-D-galactosamine [periplasm]. UDP-N-acetyl-D-galactosamine transport via diffusion (extracellular to periplasm), encoded by phoE [b0241] or ompF [b0929] or ompN [b1377] or ompC [b2215].
- UDPgalactose [extracellular space] <-> UDPgalactose [periplasm]. UDPgalactose transport via diffusion (extracellular to periplasm), encoded by phoE [b0241] or ompF [b0929] or ompN [b1377] or ompC [b2215].
- UDP-D-glucuronate [extracellular space] <-> UDP-D-glucuronate [periplasm]. UDP-D-glucuronate transport via diffusion (extracellular to periplasm), encoded by phoE [b0241] or ompF [b0929] or ompN [b1377] or ompC [b2215].
- UDPglucose [extracellular space] <-> UDPglucose [periplasm]. UDPglucose transport via diffusion (extracellular to periplasm), encoded by phoE [b0241] or ompF [b0929] or ompN [b1377] or ompC [b2215].
- UMP [extracellular space] <-> UMP [periplasm]. UMP transport via diffusion (extracellular to periplasm), encoded by ompF [b0929] or ompN [b1377] or ompC [b2215] or phoE [b0241].
- Uracil [extracellular space] <-> Uracil [periplasm]. Uracil transport via diffusion (extracellular to periplasm), encoded by phoE [b0241] or ompF [b0929] or ompN [b1377] or ompC [b2215].
- Urea [extracellular space] <-> Urea [periplasm]. Urea transport via diffusion (extracellular to periplasm), encoded by phoE [b0241] or ompF [b0929] or ompN [b1377] or ompC [b2215].
- L-Valine [extracellular space] <-> L-Valine [periplasm]. L-valine transport via diffusion (extracellular to periplasm), encoded by phoE [b0241] or ompF [b0929] or ompN [b1377] or ompC [b2215].
- Xanthine [extracellular space] <-> Xanthine [periplasm]. Xanthine transport via diffusion (extracellular to periplasm), encoded by phoE [b0241] or ompF [b0929] or ompN [b1377] or ompC [b2215].
- Xanthosine 5'-phosphate [extracellular space] <-> Xanthosine 5'-phosphate [periplasm]. XMP transport via diffusion (extracellular to periplasm), encoded by phoE [b0241] or ompF [b0929] or ompN [b1377] or ompC [b2215].
- Xanthosine [extracellular space] <-> Xanthosine [periplasm]. Xanthosine transport via diffusion (extracellular to periplasm), encoded by phoE [b0241] or ompF [b0929] or ompN [b1377] or ompC [b2215].
- L-Xylulose [extracellular space] <-> L-Xylulose [periplasm]. L-xylulose transport via diffusion (extracellular to periplasm), encoded by phoE [b0241] or ompF [b0929] or ompN [b1377] or ompC [b2215].
- D-Xylose [extracellular space] <-> D-Xylose [periplasm]. D-xylose transport via diffusion (extracellular to periplasm), encoded by phoE [b0241] or ompF [b0929] or ompN [b1377] or ompC [b2215].
- Zinc [extracellular space] <-> Zinc [periplasm]. Zinc (Zn+2) transport via diffusion (extracellular to periplasm), encoded by phoE [b0241] or ompF [b0929] or ompN [b1377] or ompC [b2215].